# Biosynthesis of nucleotide sugars - Candidatus Kinetoplastidibacterium galati
KEGG pathway kga01250
Organism: Candidatus Kinetoplastidibacterium galati (Prokaryotes > Bacteria > Betaproteobacteria > Kinetoplastidibacterium)
Genes are placed on KEGG's reference pathway by orthology. The organism may not use every step.
Class: Pathway map

[UDP-MurNAc biosynthesis, Fru-6P => UDP-MurNAc (module M00995, complete in this genome)]
(1) D-Fructose 6-phosphate => D-Glucosamine 6-phosphate. L-Glutamine + D-Fructose 6-phosphate <=> L-Glutamate + D-Glucosamine 6-phosphate (R00768, EC 2.6.1.16). Catalysed by glutamine---fructose-6-phosphate transaminase (isomerizing): ST1E_0271.
(2) D-Glucosamine 6-phosphate => alpha-D-Glucosamine 1-phosphate. alpha-D-Glucosamine 1-phosphate <=> D-Glucosamine 6-phosphate (R02060, EC 5.4.2.10). Catalysed by phosphoglucosamine mutase: ST1E_0420.
(3) alpha-D-Glucosamine 1-phosphate => N-Acetyl-alpha-D-glucosamine 1-phosphate. Acetyl-CoA + alpha-D-Glucosamine 1-phosphate <=> CoA + N-Acetyl-alpha-D-glucosamine 1-phosphate (R05332, EC 2.3.1.157). Catalysed by bifunctional UDP-N-acetylglucosamine pyrophosphorylase / glucosamine-1-phosphate N-acetyltransferase: ST1E_0270.
(4) N-Acetyl-alpha-D-glucosamine 1-phosphate => UDP-N-acetyl-alpha-D-glucosamine. UTP + N-Acetyl-alpha-D-glucosamine 1-phosphate <=> Diphosphate + UDP-N-acetyl-alpha-D-glucosamine (R00416, EC 2.7.7.23). Catalysed by bifunctional UDP-N-acetylglucosamine pyrophosphorylase / glucosamine-1-phosphate N-acetyltransferase: ST1E_0270.
(5) UDP-N-acetyl-alpha-D-glucosamine => UDP-N-acetyl-3-(1-carboxyvinyl)-D-glucosamine. Phosphoenolpyruvate + UDP-N-acetyl-alpha-D-glucosamine <=> UDP-N-acetyl-3-(1-carboxyvinyl)-D-glucosamine + Orthophosphate (R00660, EC 2.5.1.7). Catalysed by UDP-N-acetylglucosamine 1-carboxyvinyltransferase: ST1E_0254.
(6) UDP-N-acetyl-3-(1-carboxyvinyl)-D-glucosamine => UDP-N-acetylmuramate. UDP-N-acetylmuramate + NAD+ <=> UDP-N-acetyl-3-(1-carboxyvinyl)-D-glucosamine + NADH + H+ (R03191, EC 1.3.1.98). Catalysed by UDP-N-acetylmuramate dehydrogenase: ST1E_0921. Alternatively: UDP-N-acetylmuramate + NADP+ <=> UDP-N-acetyl-3-(1-carboxyvinyl)-D-glucosamine + NADPH + H+ (R03192, EC 1.3.1.98). Catalysed by UDP-N-acetylmuramate dehydrogenase: ST1E_0921.

[CMP-KDO biosynthesis, ribulose-5P => CMP-KDO (module M00063, complete in this genome)]
(1) D-Ribulose 5-phosphate => D-Arabinose 5-phosphate. D-Arabinose 5-phosphate <=> D-Ribulose 5-phosphate (R01530, EC 5.3.1.13). Catalysed by arabinose-5-phosphate isomerase: ST1E_0087.
(2) D-Arabinose 5-phosphate => 3-Deoxy-D-manno-octulosonate 8-phosphate. 3-Deoxy-D-manno-octulosonate 8-phosphate + Orthophosphate <=> Phosphoenolpyruvate + D-Arabinose 5-phosphate + H2O (R03254, EC 2.5.1.55). Catalysed by 2-dehydro-3-deoxyphosphooctonate aldolase (KDO 8-P synthase): ST1E_0795.
(3) 3-Deoxy-D-manno-octulosonate 8-phosphate => 3-Deoxy-D-manno-octulosonate. 3-Deoxy-D-manno-octulosonate 8-phosphate + H2O <=> 3-Deoxy-D-manno-octulosonate + Orthophosphate (R03350, EC 3.1.3.45). Catalysed by 3-deoxy-D-manno-octulosonate 8-phosphate phosphatase (KDO 8-P phosphatase): ST1E_0089.
(4) 3-Deoxy-D-manno-octulosonate => CMP-3-deoxy-D-manno-octulosonate. CTP + 3-Deoxy-D-manno-octulosonate <=> Diphosphate + CMP-3-deoxy-D-manno-octulosonate (R03351, EC 2.7.7.38). Catalysed by 3-deoxy-manno-octulosonate cytidylyltransferase (CMP-KDO synthetase): ST1E_0586.

[Further reactions]
CDP-4-dehydro-6-deoxy-D-glucose => CDP-4-dehydro-3,6-dideoxy-D-glucose. CDP-4-dehydro-3,6-dideoxy-D-glucose + NAD+ + H2O <=> CDP-4-dehydro-6-deoxy-D-glucose + NADH + H+ (R03391, EC 1.17.1.1). Catalysed by CDP-4-dehydro-6-deoxyglucose reductase, E3: ST1E_0741.
CDP-4-dehydro-6-deoxy-D-glucose => CDP-4-dehydro-3,6-dideoxy-D-glucose. CDP-4-dehydro-3,6-dideoxy-D-glucose + NADP+ + H2O <=> CDP-4-dehydro-6-deoxy-D-glucose + NADPH + H+ (R03392, EC 1.17.1.1). Catalysed by CDP-4-dehydro-6-deoxyglucose reductase, E3: ST1E_0741.

[Modules complete in this genome]
CMP-KDO biosynthesis, ribulose-5P => CMP-KDO (M00063)
UDP-GlcNAc biosynthesis, prokaryotes, Fru-6P => UDP-GlcNAc (M00909)
UDP-MurNAc biosynthesis, Fru-6P => UDP-MurNAc (M00995)
